A KEGG organism pathway
Organism: Corynebacterium diphtheriae HC02 (Prokaryotes > Bacteria > Actinomycetota > Corynebacterium)
Genes are placed on KEGG's reference pathway by orthology. The organism may not use every step.

Reaction sequence 1 (genes listed for only part of it)
Step 1: GTP => Formamidopyrimidine nucleoside triphosphate. GTP + H2O <=> Formamidopyrimidine nucleoside triphosphate (R00428, EC 3.5.4.16). Catalysed by GTP cyclohydrolase IA: folE (CDHC02_1887).
Step 2: Formamidopyrimidine nucleoside triphosphate => 2,5-Diaminopyrimidine nucleoside triphosphate. Formamidopyrimidine nucleoside triphosphate + H2O <=> 2,5-Diaminopyrimidine nucleoside triphosphate + Formate (R05046, EC 3.5.4.16). Catalysed by GTP cyclohydrolase IA: folE.
Step 3: 2,5-Diaminopyrimidine nucleoside triphosphate <=> 2,5-Diamino-6-(5'-triphosphoryl-3',4'-trihydroxy-2'-oxopentyl)-amino-4-oxopyrimidine (R05048, EC 3.5.4.16). Catalysed by GTP cyclohydrolase IA: folE.
Step 4: 2,5-Diamino-6-(5'-triphosphoryl-3',4'-trihydroxy-2'-oxopentyl)-amino-4-oxopyrimidine => 7,8-Dihydroneopterin 3'-triphosphate. 7,8-Dihydroneopterin 3'-triphosphate + H2O <=> 2,5-Diamino-6-(5'-triphosphoryl-3',4'-trihydroxy-2'-oxopentyl)-amino-4-oxopyrimidine (R04639, EC 3.5.4.16). Catalysed by GTP cyclohydrolase IA: folE.
Step 5: 7,8-Dihydroneopterin 3'-triphosphate => Dihydroneopterin phosphate. Reaction R04638. No gene is listed for this step.
Step 6: Dihydroneopterin phosphate => 7,8-Dihydroneopterin. Reaction R04621. No gene is listed for this step.
Step 7: 7,8-Dihydroneopterin => 6-(Hydroxymethyl)-7,8-dihydropterin. 7,8-Dihydroneopterin <=> Glycolaldehyde + 6-(Hydroxymethyl)-7,8-dihydropterin (R03504, EC 4.1.2.25). Catalysed by 7,8-dihydroneopterin aldolase/epimerase/oxygenase: folX (CDHC02_1884).
Step 8: 6-(Hydroxymethyl)-7,8-dihydropterin => 6-Hydroxymethyl-7,8-dihydropterin diphosphate. ATP + 6-(Hydroxymethyl)-7,8-dihydropterin <=> AMP + 6-Hydroxymethyl-7,8-dihydropterin diphosphate (R03503, EC 2.7.6.3). Catalysed by 2-amino-4-hydroxy-6-hydroxymethyldihydropteridine diphosphokinase: folK (CDHC02_1883).
Step 9: From the product of step 7: 6-(Hydroxymethyl)-7,8-dihydropterin => Dihydropteroate. 6-(Hydroxymethyl)-7,8-dihydropterin + 4-Aminobenzoate <=> Dihydropteroate + H2O (R03066, EC 2.5.1.15). Catalysed by dihydropteroate synthase: CDHC02_1885.
Step 10: From the product of step 8: 6-Hydroxymethyl-7,8-dihydropterin diphosphate => Dihydropteroate. 6-Hydroxymethyl-7,8-dihydropterin diphosphate + 4-Aminobenzoate <=> Diphosphate + Dihydropteroate (R03067, EC 2.5.1.15). Catalysed by dihydropteroate synthase: CDHC02_1885.
Step 11: Dihydropteroate => Dihydrofolate. ATP + Dihydropteroate + L-Glutamate <=> ADP + Orthophosphate + Dihydrofolate (R02237, EC 6.3.2.12, 6.3.2.17). Catalysed by dihydrofolate synthase / folylpolyglutamate synthase: folC (CDHC02_1713).
Step 12: Dihydrofolate <=> Tetrahydrofolate. Tetrahydrofolate + NAD+ <=> Dihydrofolate + NADH + H+ (R00936, EC 1.5.1.3). Catalysed by dihydrofolate reductase: CDHC02_0738. Alternatively: Tetrahydrofolate + NADP+ <=> Dihydrofolate + NADPH + H+ (R00939, EC 1.5.1.3). Catalysed by dihydrofolate reductase: CDHC02_0738.

Further reactions
- GTP => 2,5-Diamino-6-(5-phospho-D-ribosylamino)pyrimidin-4(3H)-one. GTP + 4 H2O <=> Formate + 2,5-Diamino-6-(5-phospho-D-ribosylamino)pyrimidin-4(3H)-one + 2 Orthophosphate (R00425, EC 3.5.4.25). Catalysed by 3,4-dihydroxy 2-butanone 4-phosphate synthase / GTP cyclohydrolase II: ribA (CDHC02_1223).
- GTP => (8S)-3',8-Cyclo-7,8-dihydroguanosine 5'-triphosphate. GTP + S-Adenosyl-L-methionine + Reduced acceptor <=> (8S)-3',8-Cyclo-7,8-dihydroguanosine 5'-triphosphate + 5'-Deoxyadenosine + L-Methionine + Acceptor (R09394, EC 4.1.99.22). Catalysed by GTP 3',8-cyclase: moaA (CDHC02_0455).
- (8S)-3',8-Cyclo-7,8-dihydroguanosine 5'-triphosphate => Precursor Z. (8S)-3',8-Cyclo-7,8-dihydroguanosine 5'-triphosphate + H2O <=> Precursor Z + Diphosphate (R11372, EC 4.6.1.17). Catalysed by cyclic pyranopterin monophosphate synthase: moaC (CDHC02_0453).
- 7,8-Dihydroneopterin => 7,8-Dihydroxanthopterin. 7,8-Dihydroneopterin + Oxygen <=> 7,8-Dihydroxanthopterin + Formate + Glycolaldehyde (R11037, EC 1.13.11.81). Catalysed by 7,8-dihydroneopterin aldolase/epimerase/oxygenase: folX.
- 7,8-Dihydroneopterin <=> 7,8-Dihydromonapterin (R11073, EC 5.1.99.8). Catalysed by 7,8-dihydroneopterin aldolase/epimerase/oxygenase: folX.
- Dihydrofolate <=> Folate. Dihydrofolate + NAD+ <=> Folate + NADH + H+ (R02235, EC 1.5.1.3). Catalysed by dihydrofolate reductase: CDHC02_0738.
- Folate => Tetrahydrofolate. Tetrahydrofolate + 2 NAD+ <=> Folate + 2 NADH + 2 H+ (R00937, EC 1.5.1.3). Catalysed by dihydrofolate reductase: CDHC02_0738.
- Tetrahydrofolate <=> THF-L-glutamate. ATP + Tetrahydrofolate + L-Glutamate <=> ADP + Orthophosphate + THF-L-glutamate (R00942, EC 6.3.2.17). Catalysed by dihydrofolate synthase / folylpolyglutamate synthase: folC.
- Folate => Tetrahydrofolate. Tetrahydrofolate + 2 NADP+ <=> Folate + 2 NADPH + 2 H+ (R00940, EC 1.5.1.3). Catalysed by dihydrofolate reductase: CDHC02_0738.
- Dihydrofolate <=> Folate. Dihydrofolate + NADP+ <=> Folate + NADPH + H+ (R02236, EC 1.5.1.3). Catalysed by dihydrofolate reductase: CDHC02_0738.
- 7,8-Dihydrobiopterin => Tetrahydrobiopterin. Tetrahydrobiopterin + NADP+ <=> 7,8-Dihydrobiopterin + NADPH + H+ (R11765, EC 1.5.1.3). Catalysed by dihydrofolate reductase: CDHC02_0738.
- Chorismate => 4-Amino-4-deoxychorismate. Chorismate + L-Glutamine <=> 4-Amino-4-deoxychorismate + L-Glutamate (R01716, EC 2.6.1.85). Catalysed by para-aminobenzoate synthetase: pabB (CDHC02_1718).
- 4-Amino-4-deoxychorismate => 4-Aminobenzoate. 4-Amino-4-deoxychorismate <=> 4-Aminobenzoate + Pyruvate (R05553, EC 4.1.3.38). Catalysed by 4-amino-4-deoxychorismate lyase: CDHC02_1817.
- THF-polyglutamate <=> THF-polyglutamate. ATP + THF-polyglutamate(n) + L-Glutamate <=> ADP + Orthophosphate + THF-polyglutamate(n+1) (R04241, EC 6.3.2.17). Catalysed by dihydrofolate synthase / folylpolyglutamate synthase: folC.

This pathway is Folate biosynthesis - Corynebacterium diphtheriae HC02.
KEGG pathway cde00790
Class: Metabolism > Metabolism of cofactors and vitamins
